Sulfur cycle - Croceibacterium atlanticum
KEGG pathway aay01320
Organism: Croceibacterium atlanticum (Prokaryotes > Bacteria > Alphaproteobacteria > Croceibacterium)
Genes are placed on KEGG's reference pathway by orthology. The organism may not use every step.
Class: Pathway map

[Assimilatory sulfate reduction, sulfate => H2S (module M00176, partly present)]
1) Sulfate => Adenylyl sulfate. ATP + Sulfate <=> Diphosphate + Adenylyl sulfate (R00529, EC 2.7.7.4). Catalysed by bifunctional enzyme CysN/CysC: cysNC (WYH_02984); sulfate adenylyltransferase subunit 2: cysD (WYH_02985).
2) Adenylyl sulfate => 3'-Phosphoadenylyl sulfate. ATP + Adenylyl sulfate <=> ADP + 3'-Phosphoadenylyl sulfate (R00509, EC 2.7.1.25). Catalysed by bifunctional enzyme CysN/CysC: cysNC.
3) 3'-Phosphoadenylyl sulfate => Sulfite. Thioredoxin + 3'-Phosphoadenylyl sulfate <=> Thioredoxin disulfide + Sulfite + Adenosine 3',5'-bisphosphate (R02021, EC 1.8.4.8). Catalysed by phosphoadenosine phosphosulfate reductase: cysH (WYH_01328).
4) Sulfite => Hydrogen sulfide. Hydrogen sulfide + 3 NADP+ + 3 H2O <=> Sulfite + 3 NADPH + 3 H+ (R00858, EC 1.8.1.2). Catalysed by sulfite reductase (NADPH) hemoprotein beta-component: sir (WYH_01326).

[Further reactions]
  Hydrogen sulfide => L-Cysteine. O-Acetyl-L-serine + Hydrogen sulfide <=> L-Cysteine + Acetate (R00897, EC 2.5.1.47). Catalysed by cysteine synthase: cysK_1 (WYH_00497), cysK_2 (WYH_01356).

[Modules complete in this genome]
  Cysteine biosynthesis, serine => cysteine (M00021)
